Drug metabolism - other enzymes in Danio rerio
Subsystem of Path2Models BMID000000142036, a genome-scale metabolic model of Danio rerio. It holds 27 reactions and 36 genes.
The model assigns no subsystems; reactions are grouped by the KEGG pathway of their KEGG reaction, so a group may be only a fragment of its pathway. Arrows are two-way because the pipeline did not curate directions.

1. S-Adenosyl-L-methionine:thiopurine S-methyltransferase, EC 2.1.1.67
   H(+) + 6-methylthiopurine + S-adenosyl-L-homocysteine <-> purine-6-thiol + S-adenosyl-L-methionine  (intracellular)
   Genes: tpmt.1

2. 6-thioinosine 5'-monophosphate:diphosphate phospho-D-ribosyltransferase, EC 2.4.2.8
   purine-6-thiol + 5-phosphoribosyl diphosphate <-> diphosphate(3-) + 6-Thioinosine 5'-monophosphate  (intracellular)
   Genes: hprt1

3. S-adenosyl-L-methionine:6-thioinosine 5'-monophosphate S-methyltransferase, EC 2.1.1.67
   H(+) + S-adenosyl-L-homocysteine + 6-Methylthioinosine-5'-monophosphate <-> S-adenosyl-L-methionine + 6-Thioinosine 5'-monophosphate  (intracellular)
   Genes: tpmt.1

4. inosine triphosphate pyrophosphatase, EC 3.6.1.19
   H2O + 6-Thioinosine-5'-triphosphate <-> H(+) + diphosphate(3-) + 6-Thioinosine 5'-monophosphate  (intracellular)
   Genes: itpa

5. 6-thioinosine 5'-monophosphate:NAD+ oxidoreductase, EC 1.1.1.205
   H2O + NAD(+) + 6-Thioinosine 5'-monophosphate <-> H(+) + NADH(2-) + 6-Thioxanthine 5'-monophosphate  (intracellular)
   Genes: impdh2 or impdh1b or impdh1a

6. 6-thioxanthine 5'-monophosphate:L-glutamine amido-ligase (AMP-forming), EC 6.3.5.2
   H2O + ATP + L-glutamine zwitterion + 6-Thioxanthine 5'-monophosphate <-> 2 H(+) + diphosphate(3-) + AMP + L-glutamate + 6-Thioguanosine monophosphate  (intracellular)
   Genes: gmps

7. S-adenosyl-L-methionine:6-thioguanosine monophosphate S-methyltransferase, EC 2.1.1.67
   H(+) + S-adenosyl-L-homocysteine + 6-Methylthioguanosine monophosphate <-> S-adenosyl-L-methionine + 6-Thioguanosine monophosphate  (intracellular)
   Genes: tpmt.1

8. 6-thioguanosine monophosphate:diphosphate phospho-D-ribosyltransferase, EC 2.4.2.8
   diphosphate(3-) + 6-Thioguanosine monophosphate <-> Thioguanine + 5-phosphoribosyl diphosphate  (intracellular)
   Genes: hprt1

9. 6-methylthiopurine 5'-monophosphate ribonucleotide:diphosphate phospho-D-ribosyltransferase, EC 2.4.2.8
   6-methylthiopurine + 5-phosphoribosyl diphosphate <-> diphosphate(3-) + 6-Methylthioinosine-5'-monophosphate  (intracellular)
   Genes: hprt1

10. 5-fluorouridine monophosphate:diphosphate phospho-alpha-D-ribosyl-transferase, EC 2.4.2.10, 2.4.2.9
   5-phosphoribosyl diphosphate + 5-FU <-> diphosphate(3-) + 5-Fluorouridine monophosphate  (intracellular)
   Genes: umps

11. ATP:5-fluorouridine 5'-phosphotransferase, EC 2.7.1.48
   ATP + 5-fluorouridine <-> ADP + 5-Fluorouridine monophosphate  (intracellular)
   Genes: uck2a or uck2b or uck1 or uckl1b or si:ch211-243j20.2

12. 6-mercaptopurin:oxygen oxidoreductase, EC 1.17.3.2
   2 hydrogen peroxide + 6-Thiourate <-> purine-6-thiol + 2 H2O + 2 dioxygen  (intracellular)
   Genes: xdh

13. R08257, EC 1.14.14.1
   glutaraldehyde + 2 H2O + 2 an oxidized flavoprotein + NPC <-> 2 a reduced flavoprotein + 2 dioxygen + Irinotecan  (intracellular)
   Genes: cyp3a65

14. R08256, EC 1.14.14.1
   APC <-> Irinotecan  (intracellular)
   Genes: cyp3a65

15. R08255, EC 3.1.1.1
   H2O + Irinotecan <-> SN-38 + 1,4'-Bipiperidine-1'-carboxylic acid  (intracellular)
   Genes: ces2b

16. R08259, EC 2.4.1.17
   H(+) + UDP + SN-38G <-> SN-38 + UDP-alpha-D-glucuronate(3-)  (intracellular)
   Genes: ugt2b3 or ugt2a1 or 100148803 or ugt1ab or ugt2a2 or ugt5g1 or ugt1a1 or ugt2b6

17. SN38 glucuronide glucuronosohydrolase, EC 3.2.1.31
   H2O + SN-38G <-> D-glucopyranuronate + SN-38  (intracellular)
   Genes: gusb or gusb

18. R08258, EC 3.1.1.1
   H2O + NPC <-> H(+) + 4-Amino-1-piperidinecarboxylic acid + SN-38  (intracellular)
   Genes: ces2b

19. acetyl-CoA: isoniazid N-acetyltransferase, EC 2.3.1.5
   CoA + N'-acetylisoniazid <-> acetyl-CoA(4-) + isoniazide  (intracellular)
   Genes: zgc:103601 or si:dkey-78a14.4

20. acetyl-CoA:acetylhydrazine N-acetyltransferase, EC 2.3.1.5
   CoA + N,N'-Diacetylhydrazine <-> acetyl-CoA(4-) + acetohydrazide  (intracellular)
   Genes: zgc:103601 or si:dkey-78a14.4

21. 5-fluorouridine:phosphate alpha-D-ribosyltransferase, EC 2.4.2.3
   5-fluorouridine + phosphate <-> alpha-D-ribose 1-phosphate(2-) + 5-FU  (intracellular)
   Genes: upp2 or upp1

22. 5,6-dihydro-5-fluorouracil:NADP+ 5-oxidoreductase, EC 1.3.1.1, 1.3.1.2
   H(+) + NADPH + 5-FU <-> NADP(+) + 5,6-Dihydro-5-fluorouracil  (intracellular)
   Genes: dpydb

23. 5,6-dihydro-5-fluorouracil amidohydrolase, EC 3.5.2.2
   H2O + 5,6-Dihydro-5-fluorouracil <-> H(+) + 2-Fluoro-3-ureidopropionic acid  (intracellular)
   Genes: dpys

24. alpha-fluoro-beta-ureidopropionic acid amidohydrolase, EC 3.5.1.6
   2 H(+) + H2O + 2-Fluoro-3-ureidopropionic acid <-> alpha-Fluoro-beta-alanine + CO(2) + NH4(+)  (intracellular)
   Genes: upb1

25. capecitabine hydrolase, EC 3.1.1.1
   H2O + capecitabine <-> pentan-1-ol + CO(2) + 5'-Deoxy-5-fluorocytidine  (intracellular)
   Genes: ces2b

26. 5'-deoxy-5-fluorocytidine aminohydrolase, EC 3.5.4.5
   H(+) + H2O + 5'-Deoxy-5-fluorocytidine <-> NH4(+) + 5'-Deoxy-5-fluorouridine  (intracellular)
   Genes: cdab or cdaa

27. ATP:5-fluorodeoxyuridine 5'-phosphotransferase, EC 2.7.1.21
   H(+) + F-dUMP + ADP <-> ATP + 5-fluoro-2'-deoxyuridine  (intracellular)
   Genes: tk1 or tk1 or tk2